AGORA2 Sutterella wadsworthensis HGA0223: Glutamate metabolism
Organism: Sutterella wadsworthensis HGA0223
6 reactions and 13 genes.

1. glutamate racemase (GLUR), EC 5.1.1.3
   D-Glutamate ⇌ L-glutamate  (cytosol)
   Genes: 1203554.3.2124.peg

2. L-Alanine Transaminase (ALATA_L), EC 2.6.1.2
   2-Oxoglutarate + L-alanine ⇌ L-glutamate + Pyruvate  (cytosol)
   Genes: 1203554.3.813.peg

3. ATP:L-glutamate 1-phosphotransferase (G1PT)
   ATP + L-glutamate + H+ ⇌ ADP + L-Glutamyl 1-phosphate  (cytosol)
   Genes: WP_016473593.1 or HMPREF1476_RS00670

4. Glutamine Synthetase (GLNS), EC 6.3.1.2
   ATP + L-glutamate + Ammonium → ADP + L-glutamine + H+ + phosphate  (cytosol)
   Genes: 1203554.3.263_18.peg

5. L-Glutamate:NADP+ oxidoreductase (transaminating) (GLUOX), EC 1.4.1.13
   2 L-glutamate + NADP+ ⇌ 2-Oxoglutarate + L-glutamine + H+ + NADPH  (cytosol)
   Genes: (HMPREF1476_RS06935 or HMPREF1476_RS11045 or HMPREF1476_RS07150) and HMPREF1476_RS06940

6. glutamate synthase (NADH2) (GLUSx), EC 1.4.1.13
   2-Oxoglutarate + L-glutamine + H+ + NADH → 2 L-glutamate + NAD+  (cytosol)
   Genes: 1203554.3.1471_2.peg or 1203554.3.1472_1.peg or 1203554.3.1525_2.peg or 1203554.3.2328_2.peg

Genes: 1203554.3.813.peg, WP_016473593.1, HMPREF1476_RS00670, 1203554.3.263_18.peg, HMPREF1476_RS06935, HMPREF1476_RS11045, HMPREF1476_RS07150, HMPREF1476_RS06940, 1203554.3.2124.peg, 1203554.3.1471_2.peg, 1203554.3.1472_1.peg, 1203554.3.1525_2.peg, 1203554.3.2328_2.peg